Riboflavin metabolism in Gardnerella vaginalis
Subsystem of 2702.343 (emmamglass/Gardnerella_Pangenome), a genome-scale metabolic model of Gardnerella vaginalis. It holds 4 reactions and 3 genes.
The model file names no subsystems; reactions are grouped by the subsystem or pathway that their identifiers have in BiGG, VMH, KEGG or MetaCyc, so a group may be only a fragment of its pathway.
Identifiers like clt:CM240_0372 are KEGG genes, often of other species, which seem to stand in for this genome's matching genes.

1. 5-amino-6-(5-phosphoribitylamino)uracil phosphatase (rxn31834_c), EC 3.1.3.-, 3.1.3.104
   5-Amino-6--5-phosphoribitylaminouracil + H2O => 4--1-D-Ribitylamino-5-aminouracil + Phosphate  (cytosol)
   Genes: clt:CM240_0372

2. ATP:riboflavin 5'-phosphotransferase (rxn32424_c), EC 2.7.1.26
   Riboflavin + ATP <=> ADP + FMN  (cytosol)
   Genes: sbr:SY1_23010 or gvg:HMPREF0421_20346

3. ATP:FMN adenylyltransferase (rxn33129_c), EC 2.7.7.2
   ATP + FMN => FAD + PPi  (cytosol)
   Genes: sbr:SY1_23010 or gvg:HMPREF0421_20346

4. Fad Pyrophosphatase (rxn33436_c), EC 3.6.1.18, 3.6.1.9
   H2O + FAD => AMP + FMN + 2 H+  (cytosol)

Genes: clt:CM240_0372, sbr:SY1_23010, gvg:HMPREF0421_20346